Cofactor and Prosthetic Group Biosynthesis in Ensifer adhaerens
Subsystem of KBase model GCF_000697965.2, a genome-scale metabolic model of Ensifer adhaerens. It holds 6 reactions and 10 genes.
The model file names no subsystems; reactions are grouped by the subsystem or pathway that their identifiers have in BiGG, VMH, KEGG or MetaCyc, so a group may be only a fragment of its pathway.

1. Biotin synthase (rxn08180_c0), EC 2.8.1.6
   S-Adenosyl-L-methionine + S + Dethiobiotin -> L-Methionine + H+ + BIOT + 5'-Deoxyadenosine  (cytosol)
   Genes: bioB [FA04_RS26750]

2. 2C-methyl-D-erythritol 2,4 cyclodiphosphate dehydratase (rxn05293_c0)
   NADH + H+ + 2-C-methyl-D-erythritol2-4-cyclodiphosphate -> H2O + NAD + 1-Hydroxy-2-methyl-2-butenyl 4-diphosphate  (cytosol)
   Genes: ispG [FA04_RS17380]

3. S-adenosylmethione:2-demethylmenaquinone methyltransferase (rxn10094_c0)
   S-Adenosyl-L-methionine + 2-Demethylmenaquinone 8 -> S-Adenosyl-homocysteine + H+ + Menaquinone 8  (cytosol)
   Genes: FA04_RS10315 and FA04_RS23855

4. Cobalt-precorrin-2 C(20)-methyltransferase (rxn04046_c0), EC 2.1.1.151
   S-Adenosyl-L-methionine + 2 H+ + Cobalt-precorrin 2 <-> S-Adenosyl-homocysteine + Cobalt-precorrin 3  (cytosol)
   Genes: FA04_RS15875

5. thiazole phosphate synthesis (rxn09310_c0)
   ATP + L-Tyrosine + L-Cysteine + 1-deoxy-D-xylulose5-phosphate -> H2O + CO2 + PPi + AMP + L-Alanine + 2 H+ + 4-Methyl-5--2-phosphoethyl-thiazole + 4-Hydroxy-benzylalcohol  (cytosol)
   Genes: FA04_RS26765 and FA04_RS27285 and FA04_RS28310 and FA04_RS07485 and thiS [FA04_RS26760]

6. 4-amino-2-methyl-5-phosphomethylpyrimidine synthetase (rxn08131_c0)
   H2O + NAD + AIR -> NADH + 2 Formate + 4 H+ + 4-Amino-5-phosphomethyl-2-methylpyrimidine  (cytosol)